KBase model GCF_000730245.1: Cofactor and Prosthetic Group Biosynthesis
Organism: endosymbiont of Acanthamoeba sp. UWC8
5 reactions and 2 genes.
The model file names no subsystems; reactions are grouped by the subsystem or pathway that their identifiers have in BiGG, VMH, KEGG or MetaCyc, so a group may be only a fragment of its pathway.

1. 2C-methyl-D-erythritol 2,4 cyclodiphosphate dehydratase
   NADH + H+ + 2-C-methyl-D-erythritol2-4-cyclodiphosphate => H2O + NAD + 1-Hydroxy-2-methyl-2-butenyl 4-diphosphate  (cytosol)
   Genes: I862_RS04890

2. thiazole phosphate synthesis
   ATP + L-Tyrosine + L-Cysteine + 1-deoxy-D-xylulose5-phosphate => H2O + CO2 + PPi + AMP + L-Alanine + 2 H+ + 4-Methyl-5--2-phosphoethyl-thiazole + 4-Hydroxy-benzylalcohol  (cytosol)
   Genes: I862_RS06335

3. 4-amino-2-methyl-5-phosphomethylpyrimidine synthetase
   H2O + NAD + AIR => NADH + 2 Formate + 4 H+ + 4-Amino-5-phosphomethyl-2-methylpyrimidine  (cytosol)

4. S-adenosylmethione:2-demethylmenaquinone methyltransferase
   S-Adenosyl-L-methionine + 2-Demethylmenaquinone 8 => S-Adenosyl-homocysteine + H+ + Menaquinone 8  (cytosol)

5. protoporphyrinogen oxidase (anaerobic), EC 1.3.3.4
   3 Fumarate + ProtoporphyrinogenIX => 3 Succinate + Protoporphyrin  (cytosol)

Genes: I862_RS04890, I862_RS06335